Organism: Rattus norvegicus
Category: Metabolite Pathway / Metabolic
Propagated by homology from SMP0020043

Summary
A triglyceride (TG, triacylglycerol, TAG, or triacylglyceride) is an ester derived from glycerol and three fatty acids. Triglycerides are the main constituents of body fat in humans and other animals, as well as vegetable fat. They are also present in the blood to enable the bidirectional transference of adipose fat and blood glucose from the liver, and are a major component of human skin oils. (Wikipedia) De novo biosynthesis of triglycerides is also known as the phosphatidic acid pathway, and it is mainly associated with the liver and adipose tissue. All membrane-localized enzymes are coloured dark green in the image. First, dihydroxyacetone phosphate (or glycerone phosphate) from glycolysis is used by the cytosolic enzyme glycerol-3-phosphate dehydrogenase [NAD(+)] to synthesize sn-glycerol 3-phosphate. Second, the mitochondrial outer membrane enzyme glycerol-3-phosphate acyltransferase esterifies an acyl-group to the sn-1 position of sn-glycerol 3-phosphate to form 1-acyl-sn-glycerol 3-phosphate (lysophosphatidic acid or LPA). The next three steps are localized to the endoplasmic reticulum membrane. The enzyme 1-acyl-sn-glycerol-3-phosphate acyltransferase converts LPA into phosphatidic acid (1,2-diacyl-sn-glycerol 3-phosphate) by esterifying an acyl-group to the sn-2 position of the glycerol backbone. Next, magnesium-dependent phosphatidate phosphatase catalyzes the conversion of phosphatidic acid into diacylglycerol. Last, the enzyme diacylglycerol O-acyltransferase synthesizes triacylglycerol from diacylglycerol and a fatty acyl-CoA.

Proteins
Glycerol-3-phosphate dehydrogenase [NAD(+)], cytoplasmic (Gpd1, Q5I0F4)

Metabolites
Clupanodonoyl-CoA; Coenzyme A; DG(22:0/22:5(7Z,10Z,13Z,16Z,19Z)/0:0); Dihydroxyacetone phosphate; Docosanoyl-CoA; Glycerol 3-phosphate; Hydrogen Ion; LysoPA(22:0/0:0); NAD; NADH; Osbondoyl-CoA; PA(22:0/22:5(7Z,10Z,13Z,16Z,19Z)); Phosphate; TG(22:0/22:5(7Z,10Z,13Z,16Z,19Z)/22:5(4Z,7Z,10Z,13Z,16Z)); Water

Reactions among these elements
1. Dihydroxyacetone phosphate + NADH => Glycerol 3-phosphate + NAD; catalysed by Glycerol-3-phosphate dehydrogenase [NAD(+)], cytoplasmic
2. Docosanoyl-CoA + Glycerol 3-phosphate => Coenzyme A + LysoPA(22:0/0:0); catalysed by Glycerol-3-phosphate acyltransferase (Gpat2)
3. LysoPA(22:0/0:0) + Clupanodonoyl-CoA => Coenzyme A + PA(22:0/22:5(7Z,10Z,13Z,16Z,19Z)); catalysed by 1-Acyl-sn-glycerol-3-phosphate acyltransferase
4. PA(22:0/22:5(7Z,10Z,13Z,16Z,19Z)) + Water => DG(22:0/22:5(7Z,10Z,13Z,16Z,19Z)/0:0) + Phosphate; catalysed by Phosphatidate phosphatase
5. DG(22:0/22:5(7Z,10Z,13Z,16Z,19Z)/0:0) + Osbondoyl-CoA => TG(22:0/22:5(7Z,10Z,13Z,16Z,19Z)/22:5(4Z,7Z,10Z,13Z,16Z)) + Coenzyme A; catalysed by Diacylglycerol O-acyltransferase

References
PMID 15057822, PMID 22673903

Pathway: De Novo Triacylglycerol Biosynthesis TG(22:0/22:5(7Z,10Z,13Z,16Z,19Z)/22:5(4Z,7Z,10Z,13Z,16Z)) (SMP0169867)